Model Exported from COBRA Toolbox (Rimmi-K/chkn26): LINOLEATE METABOLISM
Organism: an organism or community that the file does not name
7 reactions and 1 gene.
The model file names no subsystems; reactions are grouped by the subsystem or pathway that their identifiers have in BiGG, VMH, KEGG or MetaCyc, so a group may be only a fragment of its pathway.

- 9(10)-EpOME + H2O ⇌ 9,10-hydroxyoctadec-12(Z)-enoate in the cytosol. RE3259 (EC 3.3.2.10), encoded by G_421999 [EPHX2].
- 4-hydroperoxy-2-nonenal ⇌ 4-oxo-2-nonenal + H2O in the cytosol. RE2346 (EC 3.3.2.10), encoded by G_421999 [EPHX2].
- 1-hydroperoxy-8-carboxyoctyl 3,4-epoxynon-(2E)-enyl ether ⇌ Azelaic acid + 4-oxo-2-nonenal + 5 H+ in the cytosol. RE3420, no gene assigned.
- 1-hydroperoxy-8-carboxyoctyl 3,4-epoxynon-(2E)-enyl ether ⇌ Azelaic acid + 3,4-epoxynonanal + 3 H+ in the cytosol. RE3417, no gene assigned.
- 4-hydroxy-2-nonenal ⇌ 3,4-epoxynonanal in the cytosol. RE3413, no gene assigned.
- 12(13)-EpOME + H2O ⇌ 12,13-hydroxyoctadec-9(Z)-enoate in the cytosol. RE3258 (EC 3.3.2.10), encoded by G_421999 [EPHX2].
- Linoleic acid (all cis C18:2) n-6 + O2 → 11-HpODE in the cytosol. RE3409 (EC 1.13.11.45), no gene assigned.